1633135.0 (lanl/friendlyNets): Exchange and demand reactions
Organism: Desulfosporosinus cupriresistens
105 reactions.

Boundary reactions, extracellular space, both ways: H+; Nitrite; L-methionine R-oxide; D-Lactate; Na+; L-Malate; Pb; Glycine; L-alanylglycine; ala-L-Thr-L; PPi; ala-L-glu-L; Cd2+; Cbl; Urea; Ca2+; Cu2+; L-Leucine; chromate; Cys-Gly; NH3; Ni2+; hexanesulfonate; Gly-Met; Phosphate; L-Methionine; Citrate; Zn2+; ala-L-asp-L; L-Isoleucine; Melibiose; ethanesulfonate; Taurine; Gly-Phe; D-Serine; L-Serine; D-Methionine; Butyro-betaine; Gly-Cys; XAN; Gly-Gln; fe3; Vitamin B12r; D-Alanine; Molybdate; K+; Fe2+; L-Lactate; Isethionate; butanesulfonate; BET; L-Tryptophan; Formate; Gly-Tyr; L-Proline; Co2+; Phosphonate; Mn2+; ARSENOBETAINE; L-Methionine S-oxide; Hg2+; Ala-Leu; L-Cysteate; gly-asp-L; Fe(III)dicitrate; Nitrate; MOPS; D-Ribose; crotonobetaine; Sulfoacetate; gly-pro-L; Sulfate; Gly-Leu; L-Tyrosine; BIOT; Vitamin B12; gly-glu-L; L-Valine; methanesulfonate; Ala-Gln; Uracil; met-L-ala-L; gly-asn-L; Ala-His; L-Phenylalanine; L-Lysine; tungstate; Calomide; Ala-Ala; LITHIUM ION; Cl-; H2O; Mg; O2; Methanol; CO2; Enterobactin; Fe-enterochlin.
Boundary reactions, cytosol, leaves the system: S-Adenosyl-4-methylthio-2-oxobutanoate; Biomass; glycogen(n-1).
Boundary reactions, extracellular space, enters the system: Thiamin; Dextrin; Heme; 1,2-Diacyl-sn-glycerol dioctadecanoyl.